One subsystem of AGORA2 Streptococcus pyogenes M1 GAS, a genome-scale metabolic model of Streptococcus pyogenes M1 GAS, version 2.01: 4 reactions and 3 genes.

1. Citrate Lyase, EC 4.1.3.6
   Citrate => Acetate + Oxaloacetate  (cytosol)
   Genes: SPy_1188 or SPy_1189 or SPy_1186

2. fumarate reductase, EC 1.3.99.1
   Fumarate + Menaquinol 8 => Menaquinone 8 + Succinate  (cytosol)

3. fumarate reductase, EC 1.3.99.1
   2-Demethylmenaquinol 8 + Fumarate => 2-Demethylmenaquinone 8 + Succinate  (cytosol)

4. fumarate reductase, EC 1.3.99.1
   Fumarate + Ubiquinol-8 => Ubiquinone-8 + Succinate  (cytosol)

Genes: SPy_1188, SPy_1189, SPy_1186

Subsystem: Citric acid cycle